One subsystem of Path2Models BMID000000140958, a genome-scale metabolic model of Staphylothermus hellenicus (strain DSM 12710 / JCM 10830 / BK20S6-10-b1 / P8): 1 reaction and 1 gene.
The model assigns no subsystems; reactions are grouped by the KEGG pathway of their KEGG reaction, so a group may be only a fragment of its pathway. Arrows are two-way because the pipeline did not curate directions.

1. Acetyl-CoA:carbon-dioxide ligase (ADP-forming), EC 6.4.1.2
   H(+) + malonyl-CoA(5-) + ADP + phosphate <-> acetyl-CoA(4-) + ATP + bicarbonate  (intracellular)
   Genes: SHELL_RS04970 [Shell_1022]

Subsystem: Tetracycline biosynthesis